Reactions with no subsystem in Pseudoxanthomonas spadix (strain BD-a59) (part 2 of 5)
Subsystem of Path2Models BMID000000141005, a genome-scale metabolic model of Pseudoxanthomonas spadix (strain BD-a59). It holds 775 reactions and 535 genes.

reaction | equation | compartment | EC | gene rule | PMID
MNXR52433_i | H2O + trimethylamine + a menaquinone <-> H(+) + a menaquinol + trimethylamine N-oxide | intracellular | 1.7.2.3 | MetaCyc_GH5V_1612_MONOMER | -
MNXR63934_i | protoporphyrinogen(2-) + 3 a menaquinone <-> 3 a menaquinol + Protoporphyrin | intracellular | 1.3.5.3 | - | -
MNXR52112_i | succinate(2-) + a menaquinone <-> a menaquinol + fumarate(2-) | intracellular | 1.3.5.4 | MetaCyc_GH5V_1737_MONOMER | -
MNXR52452_i | a menaquinol + oxaloacetate <-> a menaquinone + (S)-malate | intracellular | 1.1.5.4 | - | -
MNXR52032_i | H2O + dimethyl sulfide + a menaquinone <-> a menaquinol + dimethyl sulfoxide | intracellular | 1.8.5.3 | MetaCyc_GH5V_1612_MONOMER | -
MNXR23982_i | H2O + dimethyl sulfide + NAD(+) <-> H(+) + NADH(2-) + dimethyl sulfoxide | intracellular | - | MetaCyc_GH5V_1612_MONOMER | -
MNXR22890_i | H(+) + NADH(2-) + isobutyraldehyde <-> isobutanol + NAD(+) | intracellular | 1.1.1.1 | MetaCyc_GH5V_256_MONOMER or MetaCyc_GH5V_370_MONOMER or MetaCyc_GH5V_576_MONOMER or MetaCyc_GH5V_2805_MONOMER or MetaCyc_GH5V_3042_MONOMER | -
MNXR22908_i | H(+) + NADH(2-) + 2-methylbutanal <-> 2-methylbutan-1-ol + NAD(+) | intracellular | 1.1.1.1 | MetaCyc_GH5V_256_MONOMER or MetaCyc_GH5V_370_MONOMER or MetaCyc_GH5V_576_MONOMER or MetaCyc_GH5V_2805_MONOMER or MetaCyc_GH5V_3042_MONOMER | -
MNXR23091_i | 2 H2O + L-1-piperideine-6-carboxylate + NAD(+) <-> H(+) + NADH(2-) + L-2-aminoadipate | intracellular | 1.2.1.- | MetaCyc_GH5V_2768_MONOMER | -
MNXR62107_i | H2O + NAD(+) + a primary alcohol <-> H(+) + NADH(2-) + alkyl hydroperoxide | intracellular | 1.8.1.- | MetaCyc_GH5V_1101_MONOMER or MetaCyc_GH5V_2456_MONOMER | -
MNXR63926_i | thioredoxin + alkyl hydroperoxide <-> thioredoxin disulfide + H2O + a primary alcohol | intracellular | 1.11.1.15 | MetaCyc_GH5V_921_MONOMER or MetaCyc_GH5V_1142_MONOMER or MetaCyc_GH5V_2455_MONOMER | -
MNXR59173_i: Carboxylic-ester hydrolase | H(+) + fatty acid anion + a primary alcohol <-> carboxylic ester + H2O | intracellular | 3.1.1.1 | MetaCyc_GH5V_499_MONOMER | -
MNXR37389_i: alcohol:azurin oxidoreductase | a primary alcohol + an oxidized azurin <-> aldehyde + a reduced azurin | intracellular | 1.1.9.1 | MetaCyc_GH5V_256_MONOMER or MetaCyc_GH5V_370_MONOMER or MetaCyc_GH5V_576_MONOMER or MetaCyc_GH5V_2805_MONOMER or MetaCyc_GH5V_3042_MONOMER | -
MNXR37386_i | 2 an oxidized cytochrome cL + a primary alcohol <-> 2 a reduced cytochrome cL + aldehyde | intracellular | 1.1.2.7 | MetaCyc_GH5V_256_MONOMER or MetaCyc_GH5V_370_MONOMER or MetaCyc_GH5V_576_MONOMER or MetaCyc_GH5V_2805_MONOMER or MetaCyc_GH5V_3042_MONOMER | -
MNXR37387_i | a primary alcohol + 2 an oxidized cytochrome c550 <-> aldehyde + 2 a reduced cytochrome c550 | intracellular | 1.1.2.8 | MetaCyc_GH5V_256_MONOMER or MetaCyc_GH5V_370_MONOMER or MetaCyc_GH5V_576_MONOMER or MetaCyc_GH5V_2805_MONOMER or MetaCyc_GH5V_3042_MONOMER | -
MNXR14636_i: primary_alcohol:NADP+ oxidoreductase | H(+) + aldehyde + NADPH <-> NADP(+) + a primary alcohol | intracellular | 1.1.1.2, 1.1.1.71 | MetaCyc_GH5V_256_MONOMER or MetaCyc_GH5V_370_MONOMER or MetaCyc_GH5V_576_MONOMER or MetaCyc_GH5V_2805_MONOMER or MetaCyc_GH5V_3042_MONOMER | -
MNXR61450_i | [protein]-disulfide + H2O + a primary alcohol <-> alkyl hydroperoxide + 2 peptidyl-cysteine | intracellular | 1.11.1.15 | MetaCyc_GH5V_921_MONOMER or MetaCyc_GH5V_1142_MONOMER or MetaCyc_GH5V_2455_MONOMER | -
MNXR57437_i | A + alkyl hydroperoxide <-> 2 a primary alcohol | intracellular | 1.11.2.3 | MetaCyc_GH5V_853_MONOMER | -
MNXR59196_i: Glycerophosphodiester glycerophosphohydrolase | H2O + glycerol 1-phosphodiester <-> H(+) + sn-glycerol 3-phosphate(2-) + a primary alcohol | intracellular | 3.1.4.46 | MetaCyc_GH5V_3024_MONOMER | -
MNXR56440_i: phosphate-monoester phosphohydrolase | a primary alcohol + phosphate <-> phosphate monoester (0) + H2O | intracellular | 3.1.3.1, 3.1.3.2 | MetaCyc_GH5V_85_MONOMER or MetaCyc_GH5V_1110_MONOMER or MetaCyc_GH5V_2685_MONOMER | -
MNXR63889_i | H(+) + ADP + 3-(3-sn-phosphatidyl)-sn-glycerol 1-phosphate <-> ATP + sn-glycerol 3-phosphate(2-) | intracellular | - | MetaCyc_GH5V_2947_MONOMER | -
RXN-13805 | hexadecanedioyl-CoA: C37H60N7O19P3S + sn-glycerol 3-phosphate(2-) <-> CoA + 1-C16:0-DCA-2-LPA: C19H35O9P | intracellular | - | MetaCyc_GH5V_88_MONOMER | -
MNXR62064_i | an MDO-6-(glycerophospho)-D-glucose + 1,2-diacyl-sn-glycerol <-> an MDO-O-glucose + sn-glycerol 3-phosphate(2-) | intracellular | 2.7.8.20 | MetaCyc_GH5V_2882_MONOMER | -
MNXR63856_i | sn-glycerol 1-phosphate(2-) + a diacylglycerol prolipoprotein <-> a prolipoprotein + sn-glycerol 3-phosphate(2-) | intracellular | - | MetaCyc_GH5V_888_MONOMER | -
MNXR61487_i | a DNA containing 6-O-methylguanine + peptidyl-cysteine <-> DNA (without 6-O-methylguanine) + a protein-S-methyl-L-cysteine | intracellular | 2.1.1.63 | MetaCyc_GH5V_2334_MONOMER | -
MNXR60400_i: NADPH:quinone oxidoreductase | H(+) + a quinone + NADPH <-> a quinol + NADP(+) | intracellular | 1.6.5.10, 1.6.5.2 | MetaCyc_GH5V_709_MONOMER | -
MNXR37177_i | a quinone + (S)-malate <-> a quinol + oxaloacetate | intracellular | 1.1.5.4 | MetaCyc_GH5V_2367_MONOMER | -
MNXR64180_i | a quinone + shikimate <-> a quinol + 3-Dehydroshikimate | intracellular | 1.1.5.8 | MetaCyc_GH5V_2317_MONOMER | -
MNXR61478_i | H2O + oxaloacetate + propanoyl-CoA <-> H(+) + CoA + (2S,3S)-2-methylcitrate(3-) | intracellular | 2.3.3.5 | MetaCyc_GH5V_2362_MONOMER | -
MNXR34061_i | H2O + trans-2-methylaconitate <-> (2S,3S)-2-methylcitrate(3-) | intracellular | 4.2.1.117 | MetaCyc_GH5V_2280_MONOMER | -
MNXR33677_i | (Z)-but-2-ene-1,2,3-tricarboxylate + H2O <-> (2S,3S)-2-methylcitrate(3-) | intracellular | 4.2.1.79 | MetaCyc_GH5V_2280_MONOMER | -
MNXR62608_i | CO(2) + phosphoenolpyruvate + IDP <-> ITP(3-) + oxaloacetate | intracellular | 4.1.1.32 | MetaCyc_GH5V_761_MONOMER | -
MNXR6776_i | oxaloacetate + phosphate <-> bicarbonate + phosphoenolpyruvate | intracellular | 4.1.1.31 | MetaCyc_GH5V_761_MONOMER | -
MNXR1067_i: R07641 | 2 H(+) + carbamoyl phosphate(2-) + 2 ADP + phosphate <-> NH4(+) + 2 ATP + bicarbonate | intracellular | 6.3.4.16, 6.3.5.5 | MetaCyc_GH5V_240_MONOMER or MetaCyc_GH5V_1558_MONOMER or MetaCyc_GH5V_1560_MONOMER | -
MNXR49238_i | NH4(+) + pyruvate + an electron-transfer-related quinol <-> D-alanine zwitterion + H2O + an electron-transfer-related quinone | intracellular | 1.4.5.- | - | -
MNXR49244_i | pyruvate + an electron-transfer-related quinol <-> an electron-transfer-related quinone + (R)-lactate | intracellular | 1.1.5.- | MetaCyc_GH5V_3003_MONOMER | -
MNXR62325_i | H2O + an electron-transfer-related quinone + a D-amino acid <-> NH4(+) + a 2-oxocarboxylate + an electron-transfer-related quinol | intracellular | 1.4.5.1 | MetaCyc_GH5V_2597_MONOMER | -
MNXR14787_i: D-Amino-acid:oxygen oxidoreductase (deaminating) | H2O + dioxygen + a D-amino acid <-> NH4(+) + hydrogen peroxide + a 2-oxocarboxylate | intracellular | 1.4.3.2, 1.4.3.3 | MetaCyc_GH5V_2864_MONOMER | -
MNXR60369_i: D-amino-acid:(acceptor) oxidoreductase (deaminating) | H2O + a D-amino acid + an oxidized electron acceptor <-> H(+) + NH4(+) + AH2 + a 2-oxocarboxylate | intracellular | 1.4.99.1 | MetaCyc_GH5V_2597_MONOMER | -
MNXR56309_i: NADH:acceptor oxidoreductase | H(+) + NADH(2-) + an oxidized electron acceptor <-> AH2 + NAD(+) | intracellular | 1.6.99.3, 1.6.99.5 | MetaCyc_GH5V_1223_MONOMER or MetaCyc_GH5V_1224_MONOMER or MetaCyc_GH5V_1225_MONOMER or MetaCyc_GH5V_1226_MONOMER or MetaCyc_GH5V_1228_MONOMER or MetaCyc_GH5V_1230_MONOMER | -
MNXR63676_i | AH2 + benzoylsuccinyl-CoA <-> 2-carboxymethyl-3-hydroxyphenylpropionyl-CoA + an oxidized electron acceptor | intracellular | - | MetaCyc_GH5V_1883_MONOMER | -
MNXR62000_i | pyruvate + AH2 <-> (S)-lactate + an oxidized electron acceptor | intracellular | - | MetaCyc_GH5V_126_MONOMER | -
MNXR56711_i: AMP,sulfite:acceptor oxidoreductase (adenosine-5'-phosphosulfate-forming) | 2 H(+) + AMP + HSO(3)(-) + an oxidized electron acceptor <-> AH2 + adenosine 5'-phosphosulfate | intracellular | 1.8.99.2 | MetaCyc_GH5V_519_MONOMER | -
MNXR61909_i | crotonobetainyl-CoA + AH2 <-> gamma-butyrobetainyl-CoA + an oxidized electron acceptor | intracellular | 1.3.99.- | MetaCyc_GH5V_726_MONOMER | -
MNXR63868_i | 4-(trimethylammonio)butanoate + L-carnitinyl-CoA <-> (R)-carnitine + gamma-butyrobetainyl-CoA | intracellular | 2.8.3.- | MetaCyc_GH5V_1659_MONOMER | -
MNXR62007_i | diphosphate(3-) + AMP + L-carnitinyl-CoA <-> CoA + (R)-carnitine + ATP | intracellular | 6.2.1.- | MetaCyc_GH5V_1717_MONOMER | -
MNXR8550_i: L-carnitine hydro-lyase [4-(trimethylammonio)but-2-enoate-forming] | (R)-carnitine <-> (E)-4-(trimethylammonio)but-2-enoate + H2O | intracellular | 4.2.1.89 | MetaCyc_GH5V_1659_MONOMER | -
MNXR61178_i: ammonia monooxygenase | H2O + hydroxylamine + an oxidized electron acceptor <-> NH4(+) + AH2 + dioxygen | intracellular | 1.14.99.39 | - | -
MNXR62055_i | H2O + 3-demethylubiquinol-8 + an oxidized electron acceptor <-> 5-methoxy-2-methyl-3-octaprenylhydroquinone + AH2 + dioxygen | intracellular | 1.14.-.- | MetaCyc_GH5V_901_MONOMER | -
MNXR36762_i | H(+) + 5-methoxy-2-methyl-3-octaprenylhydroquinone + S-adenosyl-L-homocysteine <-> S-adenosyl-L-methionine + 6-methoxy-2-octaprenylhydroquinone | intracellular | 2.1.1.201 | MetaCyc_GH5V_407_MONOMER | -
MNXR36761_i | H2O + NADP(+) + 6-methoxy-2-octaprenylhydroquinone <-> H(+) + 2-methoxy-6-(all-trans-octaprenyl)phenol + dioxygen + NADPH | intracellular | 1.14.13.- | MetaCyc_GH5V_900_MONOMER | -
MNXR4258_i: phytanoyl-CoA, 2-oxoglutarate:oxygen oxidoreductase (2-hydroxylating) | CO(2) + succinate(2-) + 2-hydroxyphytanoyl-CoA(4-) <-> 2-oxoglutarate + dioxygen + phytanoyl-CoA(4-) | intracellular | 1.14.11.18 | MetaCyc_GH5V_293_MONOMER | -
MNXR64142_i | CO(2) + succinate(2-) + a 2-hydroxy-3-methyl-branched 2,3,4-saturated fatty acyl-CoA <-> 2-oxoglutarate + dioxygen + a 3-methyl-branched 2,3,4-saturated fatty acyl-CoA | intracellular | 1.14.11.- | MetaCyc_GH5V_293_MONOMER | -
MNXR64141_i | diphosphate(3-) + AMP + a 3-methyl-branched 2,3,4-saturated fatty acyl-CoA <-> CoA + ATP + a 3-methyl-branched 2,3,4-saturated fatty acid | intracellular | 6.2.1.- | MetaCyc_GH5V_252_MONOMER or MetaCyc_GH5V_1949_MONOMER or MetaCyc_GH5V_2029_MONOMER or MetaCyc_GH5V_2624_MONOMER | -
MNXR9562_i: 2-oxoglutarate:oxygen oxidoreductase (decarboxylating, ethylene-forming) | 2 H(+) + 2-oxoglutarate + dioxygen <-> 3 CO(2) + H2O + ethene | intracellular | 1.13.12.19 | - | -
MNXR62620_i | 2 CO(2) + methanethiol + ethene <-> 4-methylthio-2-oxobutanoate + hydroxyl | intracellular | - | - | -
MNXR62372_i | H(+) + 8-oxo-dGTP <-> dGTP(3-) + hydroxyl | intracellular | - | - | -
MNXR62371_i | H(+) + 8-oxo-GTP <-> GTP + hydroxyl | intracellular | - | - | -
MNXR62621_i | H(+) + Fe(2+) + hydrogen peroxide <-> Fe(3+) + H2O + hydroxyl | intracellular | - | - | -
MNXR7459_i: Fe2+:NAD+ oxidoreductase | H(+) + 2 Fe(2+) + NAD(+) <-> NADH(2-) + 2 Fe(3+) | intracellular | 1.16.1.2, 1.16.1.7 | - | -
MNXR22215_i | 2 Fe(2+) + 2 dioxygen <-> 2 Fe(3+) + 2 superoxide | intracellular | - | - | -
MNXR4893_i: superoxide:superoxide oxidoreductase | 2 H(+) + 2 superoxide <-> hydrogen peroxide + dioxygen | intracellular | 1.15.1.1 | MetaCyc_GH5V_219_MONOMER or MetaCyc_GH5V_2302_MONOMER | -
MNXR37809_i | 2 H(+) + dioxygen + L-tryptophan zwitterion <-> N-formylkynurenine | intracellular | 1.13.11.11, 1.13.11.52 | MetaCyc_GH5V_2978_MONOMER | -
MNXR37029_i | H2O + N-formylkynurenine <-> 3 H(+) + L-kynurenine zwitterion + formate | intracellular | 3.5.1.9 | MetaCyc_GH5V_1669_MONOMER | -
MNXR2834_i: GTP 7,8-8,9-dihydrolase | H2O + GTP <-> H(+) + formate + 7,8-dihydroneopterin 3'-triphosphate(4-) | intracellular | 3.5.4.16 | MetaCyc_GH5V_253_MONOMER or MetaCyc_GH5V_752_MONOMER | -
MNXR20824_i | H2O + GTP <-> H(+) + diphosphate(3-) + 7,8-dihydro-D-neopterin 2',3'-cyclic phosphate(1-) + formate | intracellular | 3.5.4.n2 | MetaCyc_GH5V_752_MONOMER | -
MNXR7342_i: Formyl-L-methionyl peptide amidohydrolase | H2O + formyl-L-methionyl peptide <-> H(+) + formate + methionyl peptide | intracellular | 3.5.1.88 | MetaCyc_GH5V_355_MONOMER or MetaCyc_GH5V_742_MONOMER | -
MNXR2552_i: glycinamide ribonucleotide transformylase | H(+) + N(2)-formyl-N(1)-(5-phospho-D-ribosyl)glycinamide(2-) + ADP + phosphate <-> ATP + formate + N(1)-(5-phospho-D-ribosyl)glycinamide(1-) | intracellular | 2.1.2.- | MetaCyc_GH5V_942_MONOMER or MetaCyc_GH5V_1035_MONOMER | -
MNXR55423_i: R09094 | H(+) + formate <-> CO(2) + H2 | intracellular | - | - | -
MNXR7076_i | H(+) + (3E)-5-oxopent-3-ene-1,2,5-tricarboxylate <-> CO(2) + 2-oxohept-3-enedioate | intracellular | 4.1.1.68 | - | -
RXN3O-1803 | a palmitoyl-[acp] + a malonyl-[acp] <-> a 3-oxo-stearoyl-[acp] + CO(2) + holo-[acyl-carrier protein] | intracellular | - | - | -
MNXR23932_i | H(+) + a 3-oxo-stearoyl-[acp] + NADPH <-> a (R)-3-hydroxystearoyl-[acp] + NADP(+) | intracellular | 1.1.1.100 | MetaCyc_GH5V_1448_MONOMER or MetaCyc_GH5V_1511_MONOMER or MetaCyc_GH5V_1621_MONOMER or MetaCyc_GH5V_2674_MONOMER | -
MNXR62894_i | H(+) + 3-oxo-fatty acyl-CoA(4-) + NADPH <-> NADP(+) + a (3R)-3-hydroxyacyl-CoA | intracellular | 1.1.1.36 | MetaCyc_GH5V_1487_MONOMER | -
MNXR22956_i | a cis-2-enoyl-CoA + H2O <-> a (3R)-3-hydroxyacyl-CoA | intracellular | 4.2.1.17 | MetaCyc_GH5V_241_MONOMER or MetaCyc_GH5V_727_MONOMER or MetaCyc_GH5V_728_MONOMER or MetaCyc_GH5V_1489_MONOMER or MetaCyc_GH5V_1718_MONOMER or MetaCyc_GH5V_1996_MONOMER | -
MNXR22911_i | H2O + a trans-2-enoyl-CoA <-> a (3R)-3-hydroxyacyl-CoA | intracellular | 4.2.1.119 | MetaCyc_GH5V_241_MONOMER or MetaCyc_GH5V_727_MONOMER or MetaCyc_GH5V_728_MONOMER or MetaCyc_GH5V_1489_MONOMER or MetaCyc_GH5V_1718_MONOMER or MetaCyc_GH5V_1996_MONOMER | -
MNXR20609_i | a (3R)-3-hydroxyacyl-CoA <-> a (3S)-3-hydroxyacyl-CoA | intracellular | 5.1.2.3 | MetaCyc_GH5V_2140_MONOMER | -
MNXR20333_i | H2O + a trans-2-enoyl-CoA <-> a (3S)-3-hydroxyacyl-CoA | intracellular | 4.2.1.17, 4.2.1.74 | MetaCyc_GH5V_241_MONOMER or MetaCyc_GH5V_727_MONOMER or MetaCyc_GH5V_728_MONOMER or MetaCyc_GH5V_1489_MONOMER or MetaCyc_GH5V_1718_MONOMER or MetaCyc_GH5V_1996_MONOMER | -
MNXR61444_i | H(+) + NADH(2-) + 3-oxo-fatty acyl-CoA(4-) <-> a (3S)-3-hydroxyacyl-CoA + NAD(+) | intracellular | 1.1.1.211, 1.1.1.35 | MetaCyc_GH5V_1883_MONOMER | -
MNXR21032_i | H(+) + NADH(2-) + (5-hydroxyindol-3-yl)acetaldehyde <-> NAD(+) + 5-hydroxytryptophol | intracellular | 1.1.1.1 | MetaCyc_GH5V_256_MONOMER or MetaCyc_GH5V_370_MONOMER or MetaCyc_GH5V_576_MONOMER or MetaCyc_GH5V_2805_MONOMER or MetaCyc_GH5V_3042_MONOMER | -
MNXR22324_i | H(+) + NADH(2-) + 3,22-dioxochol-4-en-24-oyl-CoA <-> NAD(+) + 22-hydroxy-3-oxochol-4-en-24-oyl-CoA | intracellular | 1.1.1.35 | MetaCyc_GH5V_1883_MONOMER | -
MNXR62429_i | H(+) + NADH(2-) + acetoacetyl-CoA <-> (S)-3-hydroxybutanoyl-CoA(4-) + NAD(+) | intracellular | 1.1.1.35 | MetaCyc_GH5V_1883_MONOMER | -
MNXR21331_i | H(+) + NADH(2-) + 4-hydroxybenzoyl-acetyl-CoA <-> 3-(4-hydroxyphenyl)-3-hydroxy-propionyl-CoA + NAD(+) | intracellular | 1.1.1.35 | MetaCyc_GH5V_1883_MONOMER | -
MNXR21330_i | H2O + 4-coumaroyl-CoA <-> 3-(4-hydroxyphenyl)-3-hydroxy-propionyl-CoA | intracellular | 4.2.1.17 | MetaCyc_GH5V_241_MONOMER or MetaCyc_GH5V_727_MONOMER or MetaCyc_GH5V_728_MONOMER or MetaCyc_GH5V_1489_MONOMER or MetaCyc_GH5V_1718_MONOMER or MetaCyc_GH5V_1996_MONOMER | -
MNXR63220_i | H2O + fatty aldehyde + NAD(+) <-> H(+) + NADH(2-) + fatty acid anion | intracellular | 1.2.1.3 | MetaCyc_GH5V_131_MONOMER | -
MNXR6741_i: Acyl phosphate phosphohydrolase | H(+) + fatty acid anion + phosphate <-> acyl monophosphate + H2O | intracellular | 3.6.1.7 | MetaCyc_GH5V_2431_MONOMER | -
MNXR35946_i: Monocarboxylic acid amide amidohydrolase | H2O + monocarboxylic acid amide <-> H(+) + NH4(+) + fatty acid anion | intracellular | 3.5.1.4 | MetaCyc_GH5V_1789_MONOMER or MetaCyc_GH5V_2370_MONOMER | -
MNXR10704_i: Acyl-CoA hydrolase | H2O + acyl-CoA <-> H(+) + CoA + fatty acid anion | intracellular | 3.1.2.18, 3.1.2.19, 3.1.2.20 | MetaCyc_GH5V_1041_MONOMER or MetaCyc_GH5V_1114_MONOMER | -
MNXR7114_i: aldehyde:NADP+ oxidoreductase | H2O + aldehyde + NADP(+) <-> 2 H(+) + NADPH + fatty acid anion | intracellular | 1.2.1.4, 1.2.1.5 | MetaCyc_GH5V_1311_MONOMER or MetaCyc_GH5V_1359_MONOMER or MetaCyc_GH5V_1606_MONOMER or MetaCyc_GH5V_2768_MONOMER | -
MNXR24226_i | H(+) + NH4(+) <-> NH4(+) | intracellular | - | - | -
MNXR49349_i | H2O + a [protein]-L-arginine <-> NH4(+) + a [protein]-L-citrulline | intracellular | 3.5.3.15 | MetaCyc_GH5V_1895_MONOMER | -
MNXR56686_i: RCH2NH2:oxygen oxidoreductase(deaminating)(flavin-containing) | H2O + dioxygen + an alkylamine <-> H(+) + NH4(+) + hydrogen peroxide + aldehyde | intracellular | 1.4.3.10, 1.4.3.12, 1.4.3.21, 1.4.3.22, 1.4.3.4, 1.4.3.5, 1.4.3.8 | MetaCyc_GH5V_1000_MONOMER | -
MNXR20390_i | a [glycine-cleavage complex H protein] N6-aminomethyldihydrolipoyl-L-lysine + (6S)-5,6,7,8-tetrahydrofolate <-> a [glycine-cleavage complex H protein] N6-dihydrolipoyl-L-lysine + NH4(+) + (6R)-5,10-methylenetetrahydrofolate | intracellular | 2.1.2.10 | MetaCyc_GH5V_847_MONOMER | -
MNXR23378_i | H(+) + NADH(2-) + a [glycine-cleavage complex H protein] N6-lipoyl-L-lysine <-> a [glycine-cleavage complex H protein] N6-dihydrolipoyl-L-lysine + NAD(+) | intracellular | 1.8.1.4 | MetaCyc_GH5V_847_MONOMER or MetaCyc_GH5V_1403_MONOMER or MetaCyc_GH5V_2791_MONOMER | -
MNXR62629_i | H(+) + NADH(2-) + 3-oxohexanoyl-CoA <-> (S)-3-hydroxyhexanoyl-CoA + NAD(+) | intracellular | 1.1.1.35 | MetaCyc_GH5V_1883_MONOMER | -
MNXR62610_i | H(+) + NADH(2-) + 3-oxodecanoyl-CoA <-> (S)-3-hydroxydecanoyl-CoA + NAD(+) | intracellular | 1.1.1.35 | MetaCyc_GH5V_1883_MONOMER | -
MNXR62414_i | 2 H(+) + NADH(2-) + (2-trans-6-trans)-farnesoate <-> (2E,6E)-farnesal + H2O + NAD(+) | intracellular | 1.2.1.3 | - | -
MNXR22345_i | H(+) + NADH(2-) + 3-[(3aS,4S,5R,7aS)-5-hydroxy-7a-methyl-1-oxo-octahydro-1H-inden-4-yl]-3-oxopropanoyl-CoA <-> NAD(+) + 3-[(3aS,4S,5R,7aS)-5-hydroxy-7a-methyl-1-oxo-octahydro-1H-inden-4-yl]-3-hydroxypropanoyl-CoA | intracellular | 1.1.1.35 | MetaCyc_GH5V_1883_MONOMER | -
MNXR22344_i | H2O + (2E)-3-[(3aS,4S,5R,7aS)-5-hydroxy-7a-methyl-1-oxo-octahydro-1H-inden-4-yl]prop-2-enoyl-CoA <-> 3-[(3aS,4S,5R,7aS)-5-hydroxy-7a-methyl-1-oxo-octahydro-1H-inden-4-yl]-3-hydroxypropanoyl-CoA | intracellular | 4.2.1.- | - | -
MNXR22555_i | H2O + D-glyceraldehyde 3-phosphate + NAD(+) <-> 2 H(+) + NADH(2-) + 3-phospho-D-glycerate | intracellular | 1.2.1.3 | MetaCyc_GH5V_131_MONOMER | -
MNXR24001_i | H2O + NAD(+) + 3-dimethylsulfoniopropionaldehyde <-> 2 H(+) + NADH(2-) + S,S-dimethyl-beta-propiothetin | intracellular | 1.2.1.3 | MetaCyc_GH5V_131_MONOMER | -
MNXR64144_i | H2O + fatty aldehyde + NAD(+) <-> 2 H(+) + NADH(2-) + a 2,3,4-saturated fatty acid | intracellular | 1.2.1.- | - | -
MNXR64197_i | H2O + a 2,3,4-saturated fatty acyl CoA <-> H(+) + CoA + a 2,3,4-saturated fatty acid | intracellular | 3.1.2.2 | - | -
MNXR61858_i | diphosphate(3-) + AMP + a 2,3,4-saturated fatty acyl CoA <-> CoA + ATP + a 2,3,4-saturated fatty acid | intracellular | 6.2.1.3 | MetaCyc_GH5V_252_MONOMER or MetaCyc_GH5V_1949_MONOMER or MetaCyc_GH5V_2029_MONOMER or MetaCyc_GH5V_2624_MONOMER | -
MNXR22320_i | H(+) + NADH(2-) + 3,24-dioxocholest-4-en-26-oyl-CoA <-> NAD(+) + 24-hydroxy-3-oxocholest-4-en-26-oyl-CoA | intracellular | 1.1.1.35 | MetaCyc_GH5V_1883_MONOMER | -
RXN66-479 | phytenal: C20H38O + NAD(+) + H2O <-> phytenate: C20H37O2 + NADH(2-) + 2 H(+) | intracellular | - | - | -
MNXR24110_i | H(+) + NADH(2-) + a [pyruvate dehydrogenase E2 protein] N6-lipoyl-L-lysine <-> a [pyruvate dehydrogenase E2 protein] N6-dihydrolipoyl-L-lysine + NAD(+) | intracellular | 1.8.1.4 | MetaCyc_GH5V_248_MONOMER or MetaCyc_GH5V_1403_MONOMER or MetaCyc_GH5V_2791_MONOMER or MetaCyc_GH5V_2980_MONOMER or MetaCyc_GH5V_2981_MONOMER | -
MNXR24111_i | CoA + a [pyruvate dehydrogenase E2 protein] N6-S-acetyldihydrolipoyl-L-lysine <-> a [pyruvate dehydrogenase E2 protein] N6-dihydrolipoyl-L-lysine + acetyl-CoA(4-) | intracellular | 2.3.1.12 | MetaCyc_GH5V_248_MONOMER or MetaCyc_GH5V_2792_MONOMER or MetaCyc_GH5V_2980_MONOMER or MetaCyc_GH5V_2981_MONOMER | -
MNXR21332_i | CoA + 4-hydroxybenzoyl-acetyl-CoA <-> acetyl-CoA(4-) + 4-hydroxybenzoyl-CoA(4-) | intracellular | 2.3.1.16 | MetaCyc_GH5V_2626_MONOMER | -
MNXR61851_i | CoA + acetoacetyl-CoA <-> 2 acetyl-CoA(4-) | intracellular | 2.3.1.9 | MetaCyc_GH5V_221_MONOMER or MetaCyc_GH5V_1627_MONOMER or MetaCyc_GH5V_1765_MONOMER or MetaCyc_GH5V_1884_MONOMER or MetaCyc_GH5V_2626_MONOMER | -
MNXR55229_i | 3 H(+) + acetyl-CoA(4-) + 3-hydroxyadipyl-CoA <-> CoA + 2-[(1R,6S)-1,6-dihydroxycyclohexa-2,4-dien-1-yl]acetyl-coA + 2 H2O | intracellular | - | MetaCyc_GH5V_1996_MONOMER | -
MNXR19386_i | CoA + CO(2) + an acetoacetyl-[acp] <-> acetyl-CoA(4-) + a malonyl-[acp] | intracellular | 2.3.1.180 | MetaCyc_GH5V_2151_MONOMER or MetaCyc_GH5V_2933_MONOMER or MetaCyc_GH5V_3075_MONOMER | -
MNXR36778_i | a 3-oxo-cis-vaccenoyl-[acp] + CO(2) + holo-[acyl-carrier protein] <-> a palmitoleoyl-[acp] + a malonyl-[acp] | intracellular | 2.3.1.179 | - | -
MNXR20971_i | H(+) + a trans-Δ3-cis-Δ9-hexadecenoyl-[acp] + NADPH <-> NADP(+) + a palmitoleoyl-[acp] | intracellular | 1.3.1.10 | - | -
MNXR37224_i | (KDO)2-(palmitoleoyl)-lipid IVA + holo-[acyl-carrier protein] <-> a palmitoleoyl-[acp] + (KDO)2-lipid IVA | intracellular | 2.3.1.- | - | -
MNXR62624_i | H(+) + β-ketovaleryl-CoA + NADPH <-> (R)-3-hydroxyvaleryl-CoA + NADP(+) | intracellular | 1.1.1.36 | - | -
MNXR63284_i | H(+) + NADPH + acetoacetyl-CoA <-> (R)-3-hydroxybutanoyl-CoA(4-) + NADP(+) | intracellular | 1.1.1.36 | - | -
MNXR55919_i: squalene synthase | H(+) + 2 Farnesyl diphosphate + NADPH <-> 2 diphosphate(3-) + squalene + NADP(+) | intracellular | 2.5.1.21 | MetaCyc_GH5V_1460_MONOMER | -
MNXR23894_i | H(+) + a cis-vaccen-2-enoyl-[acp] + NADPH <-> a cis-vaccenoyl-[acp] + NADP(+) | intracellular | - | - | -
MNXR37890_i | H(+) + cis-vaccenate + holo-[acyl-carrier protein] <-> a cis-vaccenoyl-[acp] + H2O | intracellular | 3.1.2.14 | - | -
MNXR22677_i | H(+) + N-acetyl-L-2-aminoadipate 6-phosphate + NADPH <-> N-acetyl-L-2-aminoadipate semialdehyde + NADP(+) + phosphate | intracellular | - | MetaCyc_GH5V_1432_MONOMER | -
MNXR7653_i: 5,6,7,8-Tetrahydrobiopterin:NADP+ oxidoreductase | 5,6,7,8-tetrahydrobiopterin + 2 NADP(+) <-> 2 H(+) + biopterin + 2 NADPH | intracellular | 1.5.1.33 | MetaCyc_GH5V_3062_MONOMER | -
MNXR8605_i: S-(hydroxymethyl)glutathione:NADP+ oxidoreductase | H(+) + NADPH + S-formylglutathionate(1-) <-> S-(hydroxymethyl)glutathione(1-) + NADP(+) | intracellular | 1.1.1.284 | MetaCyc_GH5V_1980_MONOMER or MetaCyc_GH5V_3042_MONOMER | -
MNXR3337_i: L-serine:NADP+ 3-oxidoreductase | 2 H(+) + L-3-oxoalaninate + NADPH <-> NADP(+) + L-serine | intracellular | 1.1.1.276 | MetaCyc_GH5V_3017_MONOMER | -
RXN-14050 | 1-pyrroline-3-hydroxy-5-carboxylate + NADP(+) + 2 H2O <-> NADPH + H(+) + 4-hydroxy-L-glutamate: C5H8NO5 | intracellular | - | MetaCyc_GH5V_2941_MONOMER | -
MNXR63690_i | H(+) + NADPH + acryloyl-CoA(4-) <-> NADP(+) + propanoyl-CoA | intracellular | 1.3.1.84 | MetaCyc_GH5V_2365_MONOMER | -
MNXR62076_i | an oxidized electron-transfer flavoprotein + propanoyl-CoA <-> a reduced electron-transfer flavoprotein + acryloyl-CoA(4-) | intracellular | 1.3.8.- | - | -
MNXR36760_i | an oxidized electron-transfer flavoprotein + 2-methylbutanoyl-CoA <-> a reduced electron-transfer flavoprotein + 2-methylbut-2-enoyl-CoA | intracellular | 1.3.8.5 | - | -
MNXR63112_i | an oxidized electron-transfer flavoprotein + decanoyl-CoA <-> a reduced electron-transfer flavoprotein + trans-dec-2-enoyl-CoA | intracellular | 1.3.8.7 | MetaCyc_GH5V_726_MONOMER or MetaCyc_GH5V_852_MONOMER or MetaCyc_GH5V_1362_MONOMER | -
MNXR62459_i | an oxidized electron-transfer flavoprotein + a medium-chain 2,3,4-saturated fatty acyl CoA <-> a reduced electron-transfer flavoprotein + a medium-chain trans-2,3-dehydroacyl-CoA | intracellular | 1.3.8.7 | MetaCyc_GH5V_726_MONOMER or MetaCyc_GH5V_852_MONOMER or MetaCyc_GH5V_1362_MONOMER | -
MNXR61857_i | an oxidized electron-transfer flavoprotein + a 2,3,4-saturated fatty acyl CoA <-> a reduced electron-transfer flavoprotein + a trans-2-enoyl-CoA | intracellular | 1.3.8.- | MetaCyc_GH5V_726_MONOMER or MetaCyc_GH5V_852_MONOMER or MetaCyc_GH5V_1362_MONOMER | -
MNXR20180_i | crotonoyl-CoA(4-) + a reduced electron-transfer flavoprotein <-> an oxidized electron-transfer flavoprotein + butanoyl-CoA | intracellular | 1.3.8.1 | - | -
MNXR63858_i | an oxidized electron-transfer flavoprotein + isovaleryl-CoA <-> a reduced electron-transfer flavoprotein + 3-methylcrotonyl-CoA | intracellular | 1.3.8.4 | MetaCyc_GH5V_243_MONOMER | -
MNXR20413_i | an oxidized electron-transfer flavoprotein + glutaryl-CoA(5-) <-> a reduced electron-transfer flavoprotein + trans-glutaconyl-CoA | intracellular | 1.3.8.- | MetaCyc_GH5V_1626_MONOMER | -
MNXR20414_i | CO(2) + crotonoyl-CoA(4-) + a reduced electron-transfer flavoprotein <-> an oxidized electron-transfer flavoprotein + glutaryl-CoA(5-) | intracellular | 1.3.8.6 | MetaCyc_GH5V_1626_MONOMER | -
MNXR61623_i | acetoacetate + butanoyl-CoA <-> butyrate + acetoacetyl-CoA | intracellular | 2.8.3.9 | - | -
MNXR20332_i | a cis-3-enoyl-CoA <-> a trans-2-enoyl-CoA | intracellular | 5.3.3.8 | MetaCyc_GH5V_2140_MONOMER | -
MNXR20300_i | H(+) + trans-Δ2, cis-Δ4-decadienoyl-CoA + NADPH <-> NADP(+) + trans-dec-2-enoyl-CoA | intracellular | 1.3.1.34 | MetaCyc_GH5V_2360_MONOMER | -
MNXR63654_i | H(+) + CoA + ATP + NADPH + 3-hydroxypropanoate <-> diphosphate(3-) + AMP + H2O + NADP(+) + propanoyl-CoA | intracellular | - | MetaCyc_GH5V_2365_MONOMER | -
MNXR62625_i | CoA + β-ketovaleryl-CoA <-> acetyl-CoA(4-) + propanoyl-CoA | intracellular | 2.3.1.9 | MetaCyc_GH5V_221_MONOMER or MetaCyc_GH5V_1627_MONOMER or MetaCyc_GH5V_1765_MONOMER or MetaCyc_GH5V_1884_MONOMER | -
MNXR62028_i | CoA + 2-methylacetoacetyl-CoA(4-) <-> acetyl-CoA(4-) + propanoyl-CoA | intracellular | 2.3.1.9 | MetaCyc_GH5V_221_MONOMER or MetaCyc_GH5V_1627_MONOMER or MetaCyc_GH5V_1765_MONOMER or MetaCyc_GH5V_1884_MONOMER | -
MNXR62077_i | diphosphate(3-) + AMP + propanoyl-CoA <-> CoA + ATP + propionate | intracellular | 6.2.1.17 | MetaCyc_GH5V_2365_MONOMER | -
MNXR62675_i | H(+) + NADH(2-) + propanoyl-CoA <-> CoA + NAD(+) + propanal | intracellular | 1.2.1.- | MetaCyc_GH5V_1694_MONOMER | -
MNXR61938_i | DNA + NAD(+) + (deoxynucleotides)(m) <-> AMP + beta-nicotinamide D-ribonucleotide + (deoxynucleotides)(m) | intracellular | 6.5.1.2 | MetaCyc_GH5V_2846_MONOMER or MetaCyc_GH5V_2867_MONOMER | -
MNXR61937_i | diphosphate(3-) + AMP + deoxyribonucleotide <-> deoxyribonucleotide + ATP + (deoxynucleotides)(m) | intracellular | 6.5.1.1 | MetaCyc_GH5V_2846_MONOMER or MetaCyc_GH5V_2867_MONOMER | -
MNXR24085_i | 2 H(+) + NADH(2-) + 5-chlorosalicylate + dioxygen <-> CO(2) + H2O + 4-chlorocatechol + NAD(+) | intracellular | 1.14.13.1 | MetaCyc_GH5V_2821_MONOMER | -
MNXR24084_i | 2 H(+) + NADH(2-) + 4-chlorosalicylate + dioxygen <-> CO(2) + H2O + 4-chlorocatechol + NAD(+) | intracellular | 1.14.13.1 | MetaCyc_GH5V_2821_MONOMER | -
MNXR47463_i | CO(2) + an acetoacetyl-[acp] + holo-[acyl-carrier protein] <-> acetyl-[acyl-carrier protein] + a malonyl-[acp] | intracellular | 2.3.1.41 | MetaCyc_GH5V_2147_MONOMER or MetaCyc_GH5V_2151_MONOMER or MetaCyc_GH5V_2933_MONOMER or MetaCyc_GH5V_3075_MONOMER | -
MNXR24531_i | CoA + CO(2) + a 3-oxo-behenoyl-[acp] <-> icosanoyl-CoA(4-) + a malonyl-[acp] | intracellular | 2.3.1.41 | MetaCyc_GH5V_2151_MONOMER or MetaCyc_GH5V_2933_MONOMER or MetaCyc_GH5V_3075_MONOMER | -
MNXR37931_i | a cis-Δ3-decenoyl-[acp] + a malonyl-[acp] <-> a 3-oxo-cis-Δ5-dodecenoyl-[acp] + CO(2) + holo-[acyl-carrier protein] | intracellular | - | MetaCyc_GH5V_2151_MONOMER or MetaCyc_GH5V_2933_MONOMER or MetaCyc_GH5V_3075_MONOMER | -
MNXR36837_i | CO(2) + a 3-oxoacyl-[acp] + holo-[acyl-carrier protein] <-> a 2,3,4-saturated fatty acyl-[acp] + a malonyl-[acp] | intracellular | 2.3.1.41 | MetaCyc_GH5V_2147_MONOMER or MetaCyc_GH5V_2151_MONOMER or MetaCyc_GH5V_2933_MONOMER or MetaCyc_GH5V_3075_MONOMER | -
MNXR20330_i | H(+) + NADH(2-) + a trans-2-enoyl-[acyl-carrier protein] <-> a 2,3,4-saturated fatty acyl-[acp] + NAD(+) | intracellular | 1.3.1.9 | - | -
MNXR20331_i | H(+) + a trans-2-enoyl-[acyl-carrier protein] + NADPH <-> NADP(+) + a 2,3,4-saturated fatty acyl-[acp] | intracellular | 1.3.1.10 | - | -
MNXR22954_i | H(+) + NADP(+) + a trans-3-enoyl-CoA <-> a 2-trans-4-cis-dienoyl-CoA + NADPH | intracellular | 1.3.1.34 | MetaCyc_GH5V_2360_MONOMER | -
MNXR62701_i | H(+) + NADPH + selenodiglutathione(2-) <-> H(+) + NADP(+) + glutathione + glutathioselenol(1-) | intracellular | - | - | -
MNXR62703_i | H(+) + NADPH + glutathioselenol(1-) <-> NADP(+) + glutathione + hydrogen selenide | intracellular | - | - | -
MNXR63158_i | glutathione + 4-hydroxynon-2-enal <-> 4-hydroxy-2-nonenal-glutathione conjugate | intracellular | 2.5.1.18 | MetaCyc_GH5V_103_MONOMER or MetaCyc_GH5V_170_MONOMER or MetaCyc_GH5V_824_MONOMER or MetaCyc_GH5V_1692_MONOMER or MetaCyc_GH5V_1754_MONOMER or MetaCyc_GH5V_3172_MONOMER | -
MNXR20437_i | glutathione + RX <-> HX + a glutathione-toxin conjugate | intracellular | 2.5.1.18 | MetaCyc_GH5V_103_MONOMER or MetaCyc_GH5V_170_MONOMER or MetaCyc_GH5V_824_MONOMER or MetaCyc_GH5V_1692_MONOMER or MetaCyc_GH5V_1754_MONOMER or MetaCyc_GH5V_3172_MONOMER | -